Pathway: Phenylalanine metabolism - Acinetobacter baumannii AB5075-UW
KEGG pathway aban00360
Organism: Acinetobacter baumannii AB5075-UW (Prokaryotes > Bacteria > other Gammaproteobacteria > Acinetobacter)
The steps and any description are KEGG's general ones. This genome's genes are matched to them by orthology.
Class: Metabolism > Amino acid metabolism

## Phenylacetate degradation, phenylaxetate => acetyl-CoA/succinyl-CoA (module M00878, partly present)
1. Phenylacetic acid => Phenylacetyl-CoA. ATP + Phenylacetic acid + CoA <=> AMP + Diphosphate + Phenylacetyl-CoA (R02539, EC 6.2.1.30). Catalysed by phenylacetate-CoA ligase: paaF (ABUW_2526).
2. Phenylacetyl-CoA => 2-(1,2-Epoxy-1,2-dihydrophenyl)acetyl-CoA. Phenylacetyl-CoA + Oxygen + NADPH + H+ <=> 2-(1,2-Epoxy-1,2-dihydrophenyl)acetyl-CoA + H2O + NADP+ (R09838, EC 1.14.13.149). Catalysed by ring-1,2-phenylacetyl-CoA epoxidase subunit PaaA: paaG (ABUW_2535); ring-1,2-phenylacetyl-CoA epoxidase subunit PaaB: paaH (ABUW_2534); ring-1,2-phenylacetyl-CoA epoxidase subunit PaaC: paaI2 (ABUW_2533); ring-1,2-phenylacetyl-CoA epoxidase subunit PaaD: paaJ (ABUW_2532); ring-1,2-phenylacetyl-CoA epoxidase subunit PaaE: paaK (ABUW_2531).
3. 2-(1,2-Epoxy-1,2-dihydrophenyl)acetyl-CoA <=> 2-Oxepin-2(3H)-ylideneacetyl-CoA (R09837, EC 5.3.3.18). Catalysed by 2-(1,2-epoxy-1,2-dihydrophenyl)acetyl-CoA isomerase: paaB (ABUW_2529).
4. 2-Oxepin-2(3H)-ylideneacetyl-CoA => 3-Oxo-5,6-dehydrosuberyl-CoA semialdehyde. 2-Oxepin-2(3H)-ylideneacetyl-CoA + H2O <=> 3-Oxo-5,6-dehydrosuberyl-CoA semialdehyde (R09836, EC 3.3.2.12). Catalysed by oxepin-CoA hydrolase / 3-oxo-5,6-dehydrosuberyl-CoA semialdehyde dehydrogenase: paaN (ABUW_2536).
5. 3-Oxo-5,6-dehydrosuberyl-CoA semialdehyde => 3-Oxo-5,6-dehydrosuberyl-CoA. 3-Oxo-5,6-dehydrosuberyl-CoA semialdehyde + NADP+ + H2O <=> 3-Oxo-5,6-dehydrosuberyl-CoA + NADPH + H+ (R09820, EC 1.2.1.91). Catalysed by oxepin-CoA hydrolase / 3-oxo-5,6-dehydrosuberyl-CoA semialdehyde dehydrogenase: paaN.
6. 3-Oxo-5,6-dehydrosuberyl-CoA => 5-Carboxy-2-pentenoyl-CoA. 3-Oxo-5,6-dehydrosuberyl-CoA + CoA <=> 5-Carboxy-2-pentenoyl-CoA + Acetyl-CoA (R09839, EC 2.3.1.223). Catalysed by 2-(1,2-epoxy-1,2-dihydrophenyl)acetyl-CoA isomerase: paaB.
7. 5-Carboxy-2-pentenoyl-CoA => (3S)-3-Hydroxyadipyl-CoA. 5-Carboxy-2-pentenoyl-CoA + H2O <=> (3S)-3-Hydroxyadipyl-CoA (R06942, EC 4.2.1.17). Catalysed by enoyl-CoA hydratase: dcaE (ABUW_2468), caiD (ABUW_2530), ABUW_3779.
8. (3S)-3-Hydroxyadipyl-CoA => 3-Oxoadipyl-CoA. (3S)-3-Hydroxyadipyl-CoA + NAD+ <=> 3-Oxoadipyl-CoA + NADH + H+ (R06941, EC 1.1.1.157). Catalysed by 3-hydroxybutyryl-CoA dehydrogenase: dcaH (ABUW_2470), paaC (ABUW_2528).
9. 3-Oxoadipyl-CoA => Succinyl-CoA. Reaction R00829. No gene is listed for this step.

## Further reactions
trans-Cinnamate => cis-3-(3-Carboxyethenyl)-3,5-cyclohexadiene-1,2-diol. trans-Cinnamate + Oxygen + NADH + H+ <=> cis-3-(3-Carboxyethenyl)-3,5-cyclohexadiene-1,2-diol + NAD+ (R06783, EC 1.14.12.19). Catalysed by 3-phenylpropionate/trans-cinnamate dioxygenase ferredoxin reductase component: ABUW_2948.
Phenylpropanoate => cis-3-(Carboxy-ethyl)-3,5-cyclo-hexadiene-1,2-diol. Phenylpropanoate + Oxygen + NADH + H+ <=> cis-3-(Carboxy-ethyl)-3,5-cyclo-hexadiene-1,2-diol + NAD+ (R06782, EC 1.14.12.19). Catalysed by 3-phenylpropionate/trans-cinnamate dioxygenase ferredoxin reductase component: ABUW_2948.
Phenylacetyl-CoA => Phenylacetic acid. Phenylacetyl-CoA + H2O <=> Phenylacetic acid + CoA (R09840, EC 3.1.2.-). Catalysed by acyl-CoA thioesterase: paaI1 (ABUW_2523).
Phenylpyruvate <=> L-Phenylalanine. L-Phenylalanine + 2-Oxoglutarate <=> Phenylpyruvate + L-Glutamate (R00694, EC 2.6.1.1, 2.6.1.57, 2.6.1.9). Catalysed by aspartate aminotransferase: aspC (ABUW_1043); histidinol-phosphate aminotransferase: hisC (ABUW_3247); aromatic-amino-acid transaminase: araT (ABUW_3810).
D-Phenylalanine => Phenylpyruvate. D-Phenylalanine + H2O + Quinone <=> Phenylpyruvate + Ammonia + Hydroquinone (R01374, EC 1.4.5.1). Catalysed by D-amino-acid dehydrogenase: ABUW_1726, dadA2 (ABUW_3789).
Phenylpyruvate => 2-Hydroxyphenylacetate. Phenylpyruvate + Oxygen <=> 2-Hydroxyphenylacetate + CO2 (R01372, EC 1.13.11.27). Catalysed by 4-hydroxyphenylpyruvate dioxygenase: hppD (ABUW_0066).
Phenylacetaldehyde <=> Phenylacetic acid. Phenylacetaldehyde + NAD+ + H2O <=> Phenylacetic acid + NADH + H+ (R02536, EC 1.2.1.39). Catalysed by phenylacetaldehyde dehydrogenase: feaB (ABUW_1869).
2-Phenylacetamide => Phenylacetic acid. 2-Phenylacetamide + H2O <=> Phenylacetic acid + Ammonia (R02540, EC 3.5.1.4). Catalysed by amidase: ABUW_1857.
L-Phenylalanine => 2-Phenylacetamide. L-Phenylalanine + Oxygen <=> 2-Phenylacetamide + CO2 (R00698, EC 1.11.1.21). Catalysed by catalase-peroxidase: katG (ABUW_3469).
Phenethylamine <=> Phenylacetaldehyde. Phenethylamine + Oxygen + H2O <=> Phenylacetaldehyde + Ammonia + Hydrogen peroxide (R02613, EC 1.4.3.21). Catalysed by primary-amine oxidase: tynA (ABUW_1867).
